Pathway: Integrated stress response (ISR) signaling pathway - Pseudomonas aeruginosa PAO1-VE2
KEGG pathway paei04156
Organism: Pseudomonas aeruginosa PAO1-VE2 (Prokaryotes > Bacteria > other Gammaproteobacteria > Pseudomonas)
Derived from the reference map by orthology, which does not show that the pathway is active here.
Class: Cellular Processes > Cell growth and death

Genes:
N296_1105: histidine kinase-, DNA gyrase B-, and HSP90-like ATPase family protein [K04079]
N296_1641: histidine kinase-, DNA gyrase B-, and HSP90-like ATPase family protein [K04079]
N296_4830: tRNA-Met [K14230]
N296_4911: tRNA-Met [K14230]
N296_589: tRNA-Met [K14230]
N296_954: tRNA-Met [K14230]
dnaK (N296_4926): chaperone protein DnaK [K04043]
groL (N296_4530): chaperonin GroL [K04077; EC 5.6.1.7]
